bin39_SPAdes_re-assembly_contigs.fa_assembly.RAST.mdl (vicru93/Community-scale-metabolic-modelling-in-AD): Alternate Carbon Metabolism
Organism: an organism or community that the file does not name
6 reactions and 16 genes.
The model file names no subsystems; reactions are grouped by the subsystem or pathway that their identifiers have in BiGG, VMH, KEGG or MetaCyc, so a group may be only a fragment of its pathway.

1. Lactose galactohydrolase (rxn00816_c0), EC 3.2.1.23, 3.2.1.108
   H2O + LACT <-> D-Glucose + Galactose  (cytosol)
   Genes: bin39_SPAdes_re-assembly_contigs.fa_assembly.RAST.CDS.83 and bin39_SPAdes_re-assembly_contigs.fa_assembly.RAST.CDS.1563_mRNA and bin39_SPAdes_re-assembly_contigs.fa_assembly.RAST.CDS.131 and bin39_SPAdes_re-assembly_contigs.fa_assembly.RAST.CDS.715 and bin39_SPAdes_re-assembly_contigs.fa_assembly.RAST.CDS.1563 and bin39_SPAdes_re-assembly_contigs.fa_assembly.RAST.CDS.715_mRNA and bin39_SPAdes_re-assembly_contigs.fa_assembly.RAST.CDS.83_mRNA and bin39_SPAdes_re-assembly_contigs.fa_assembly.RAST.CDS.131_mRNA

2. D-glucose aldose-ketose-isomerase (rxn00223_c0), EC 5.3.1.5
   D-Glucose <-> D-Fructose  (cytosol)
   Genes: bin39_SPAdes_re-assembly_contigs.fa_assembly.RAST.CDS.469

3. D-mannose-6-phosphate aldose-ketose-isomerase (rxn00559_c0), EC 5.3.1.8
   D-mannose-6-phosphate <-> D-fructose-6-phosphate  (cytosol)
   Genes: bin39_SPAdes_re-assembly_contigs.fa_assembly.RAST.CDS.1089 and bin39_SPAdes_re-assembly_contigs.fa_assembly.RAST.CDS.1089_mRNA

4. Glycerone phosphate phosphohydrolase (alkaline optimum) (rxn00743_c0), EC 3.1.3.2, 3.1.3.1
   H2O + Glycerone-phosphate -> Phosphate + Glycerone  (cytosol)
   Genes: bin39_SPAdes_re-assembly_contigs.fa_assembly.RAST.CDS.1096 and bin39_SPAdes_re-assembly_contigs.fa_assembly.RAST.CDS.1096_mRNA and bin39_SPAdes_re-assembly_contigs.fa_assembly.RAST.CDS.543

5. Maltodextrin phosphorylase (maltohexaose) (rxn08942_c0)
   Phosphate + Maltohexaose <-> Glucose-1-phosphate + Maltopentaose  (cytosol)
   Genes: bin39_SPAdes_re-assembly_contigs.fa_assembly.RAST.CDS.1773_mRNA and bin39_SPAdes_re-assembly_contigs.fa_assembly.RAST.CDS.1773

6. Maltodextrin phosphorylase (maltopentaose) (rxn08941_c0)
   Phosphate + Maltopentaose <-> Glucose-1-phosphate + Maltotetraose  (cytosol)
   Genes: bin39_SPAdes_re-assembly_contigs.fa_assembly.RAST.CDS.1773_mRNA and bin39_SPAdes_re-assembly_contigs.fa_assembly.RAST.CDS.1773

Genes: bin39_SPAdes_re-assembly_contigs.fa_assembly.RAST.CDS.83, bin39_SPAdes_re-assembly_contigs.fa_assembly.RAST.CDS.1563_mRNA, bin39_SPAdes_re-assembly_contigs.fa_assembly.RAST.CDS.131, bin39_SPAdes_re-assembly_contigs.fa_assembly.RAST.CDS.715, bin39_SPAdes_re-assembly_contigs.fa_assembly.RAST.CDS.1563, bin39_SPAdes_re-assembly_contigs.fa_assembly.RAST.CDS.715_mRNA, bin39_SPAdes_re-assembly_contigs.fa_assembly.RAST.CDS.83_mRNA, bin39_SPAdes_re-assembly_contigs.fa_assembly.RAST.CDS.131_mRNA, bin39_SPAdes_re-assembly_contigs.fa_assembly.RAST.CDS.1773_mRNA, bin39_SPAdes_re-assembly_contigs.fa_assembly.RAST.CDS.1773, bin39_SPAdes_re-assembly_contigs.fa_assembly.RAST.CDS.469, bin39_SPAdes_re-assembly_contigs.fa_assembly.RAST.CDS.1089, bin39_SPAdes_re-assembly_contigs.fa_assembly.RAST.CDS.1089_mRNA, bin39_SPAdes_re-assembly_contigs.fa_assembly.RAST.CDS.1096, bin39_SPAdes_re-assembly_contigs.fa_assembly.RAST.CDS.1096_mRNA, bin39_SPAdes_re-assembly_contigs.fa_assembly.RAST.CDS.543